Lipopolysaccharide Biosynthesis / Recycling in Pseudarthrobacter sulfonivorans
Subsystem of KBase model GCF_001484605.1, a genome-scale metabolic model of Pseudarthrobacter sulfonivorans. It holds 10 reactions.
The model file names no subsystems; reactions are grouped by the subsystem or pathway that their identifiers have in BiGG, VMH, KEGG or MetaCyc, so a group may be only a fragment of its pathway.

reaction | equation | compartment | EC | gene rule | PMID
LPS heptose kinase I (LPS core synthesis) | ATP + heptosyl-heptosyl-kdo2-lipidA -> ADP + 4 H+ + phospho-heptosyl-heptosyl-kdo2-lipidA | cytosol | - | - | -
heptosyltransferase III (LPS core synthesis) | ADP-L-glycero-D-manno-heptose + phospho-heptosyl-heptosyl-kdo2-lipidA -> ADP + heptosyl-phospho-heptosyl-heptosyl-kdo2-lipidA | cytosol | - | - | -
LPS heptose kinase II (LPS core synthesis) | ATP + heptosyl-phospho-heptosyl-heptosyl-kdo2-lipidA -> ADP + H+ + phospho-heptosyl-phospho-heptosyl-heptosyl-kdo2-lipidA | cytosol | - | - | -
3-deoxy-D-manno-octulosonic acid transferase III (LPS core biosynthesis) | CMP-KDO + phospho-heptosyl-phospho-heptosyl-heptosyl-kdo2-lipidA -> CMP + H+ + kdo-phospho-heptosyl-phospho-heptosyl-heptosyl-kdo2-lipidA | cytosol | - | - | -
rhamnosyltransferase I (LPS core biosynthesis) | 4 H+ + dTDP-rhamnose + kdo-phospho-heptosyl-phospho-heptosyl-heptosyl-kdo2-lipidA -> dTDP + inner core oligosaccharide lipid A | cytosol | - | - | -
glucosyltransferase I (LPS core synthesis) | UDP-glucose + inner core oligosaccharide lipid A -> UDP + 4 H+ + glucosyl-inner core oligosaccharide lipid A | cytosol | - | - | -
galactosyltransferase I (LPS core synthesis) | UDP-glucose + glucosyl-inner core oligosaccharide lipid A -> UDP + galactosyl-glucosyl-inner core oligosaccharide lipid A | cytosol | - | - | -
glucosyltransferase II (LPS core synthesis) | UDP-glucose + galactosyl-glucosyl-inner core oligosaccharide lipid A -> UDP + glucosyl-galactosyl-glucosyl-inner core oligosaccharide lipid A | cytosol | - | - | -
glucosyltransferase III (LPS core synthesis) | UDP-glucose + glucosyl-galactosyl-glucosyl-inner core oligosaccharide lipid A -> UDP + glucosyl-glucosyl-galactosyl-glucosyl-inner core oligosaccharide lipid A | cytosol | - | - | -
heptosyltransferase IV (LPS core synthesis) | ADP-L-glycero-D-manno-heptose + glucosyl-glucosyl-galactosyl-glucosyl-inner core oligosaccharide lipid A -> ADP + core oligosaccharide lipid A | cytosol | - | - | -